A KEGG organism pathway
Organism: Shigella flexneri Shi06HN006 (serotype Yv) (Prokaryotes > Bacteria > Enterobacteria > Shigella) (part 1 of 2)
The steps and any description are KEGG's general ones. This genome's genes are matched to them by orthology.

## Reaction sequence 1
(1) L-Glutamate => L-Glutamyl-tRNA(Glu). tRNA(Glu) + L-Glutamate + ATP <=> L-Glutamyl-tRNA(Glu) + Diphosphate + AMP (R05578, EC 6.1.1.17). Catalysed by glutamyl-tRNA synthetase: SFyv_3571.
(2) L-Glutamyl-tRNA(Glu) => (S)-4-Amino-5-oxopentanoate. L-Glutamyl-tRNA(Glu) + NADPH + H+ <=> (S)-4-Amino-5-oxopentanoate + tRNA(Glu) + NADP+ (R04109, EC 1.2.1.70). Catalysed by glutamyl-tRNA reductase: SFyv_1807.
(3) (S)-4-Amino-5-oxopentanoate => 5-Aminolevulinate. 5-Aminolevulinate <=> (S)-4-Amino-5-oxopentanoate (R02272, EC 5.4.3.8). Catalysed by glutamate-1-semialdehyde 2,1-aminomutase: SFyv_0198.
(4) 5-Aminolevulinate => Porphobilinogen. 2 5-Aminolevulinate <=> Porphobilinogen + 2 H2O (R00036, EC 4.2.1.24). Catalysed by porphobilinogen synthase: SFyv_0342.
(5) Porphobilinogen => Hydroxymethylbilane. 4 Porphobilinogen + H2O <=> Hydroxymethylbilane + 4 Ammonia (R00084, EC 2.5.1.61). Catalysed by hydroxymethylbilane synthase: SFyv_5598.
(6) Hydroxymethylbilane => Uroporphyrinogen III. Hydroxymethylbilane <=> Uroporphyrinogen III + H2O (R03165, EC 4.2.1.75). Catalysed by uroporphyrinogen-III synthase: SFyv_5597.
(7) Uroporphyrinogen III => Coproporphyrinogen III. Uroporphyrinogen III <=> Coproporphyrinogen III + 4 CO2 (R03197, EC 4.1.1.37). Catalysed by uroporphyrinogen decarboxylase: SFyv_5895.
(8) Coproporphyrinogen III => Protoporphyrinogen IX. Coproporphyrinogen III + Oxygen <=> Protoporphyrinogen IX + 2 CO2 + 2 H2O (R03220, EC 1.3.3.3). Catalysed by coproporphyrinogen III oxidase: SFyv_3614. Alternatively: Coproporphyrinogen III + 2 S-Adenosyl-L-methionine <=> Protoporphyrinogen IX + 2 CO2 + 2 L-Methionine + 2 5'-Deoxyadenosine (R06895, EC 1.3.98.3). Catalysed by oxygen-independent coproporphyrinogen III oxidase: SFyv_5686.
(9) Protoporphyrinogen IX => Protoporphyrin. Protoporphyrinogen IX + 3 Quinone <=> Protoporphyrin + 3 Hydroquinone (R09489, EC 1.3.5.3). Catalysed by menaquinone-dependent protoporphyrinogen oxidase: SFyv_5665.
(10) Protoporphyrin => Heme. Protoporphyrin + Fe2+ <=> Heme + 2 H+ (R00310, EC 4.98.1.1). Catalysed by protoporphyrin/coproporphyrin ferrochelatase: SFyv_0571.

## Reaction sequence 2
(1) Malonyl-[acyl-carrier protein] => Malonyl-[acp] methyl ester. S-Adenosyl-L-methionine + Malonyl-[acyl-carrier protein] <=> S-Adenosyl-L-homocysteine + Malonyl-[acp] methyl ester (R09543, EC 2.1.1.197). Catalysed by malonyl-CoA O-methyltransferase: SFyv_1028.
(2) Malonyl-[acp] methyl ester => 3-Ketoglutaryl-[acp] methyl ester. Malonyl-[acp] methyl ester + Malonyl-[acyl-carrier protein] <=> 3-Ketoglutaryl-[acp] methyl ester + CO2 + Acyl-carrier protein (R10115, EC 2.3.1.179, 2.3.1.41). Catalysed by 3-oxoacyl-[acyl-carrier-protein] synthase I: SFyv_3482; 3-oxoacyl-[acyl-carrier-protein] synthase II: SFyv_1637.
(3) 3-Ketoglutaryl-[acp] methyl ester => 3-Hydroxyglutaryl-[acp] methyl ester. 3-Ketoglutaryl-[acp] methyl ester + NADPH + H+ <=> 3-Hydroxyglutaryl-[acp] methyl ester + NADP+ (R10116, EC 1.1.1.100). Catalysed by 3-oxoacyl-[acyl-carrier protein] reductase: SFyv_1634.
(4) 3-Hydroxyglutaryl-[acp] methyl ester => Enoylglutaryl-[acp] methyl ester. 3-Hydroxyglutaryl-[acp] methyl ester <=> Enoylglutaryl-[acp] methyl ester + H2O (R10117, EC 4.2.1.59). Catalysed by 3-hydroxyacyl-[acyl-carrier-protein] dehydratase: SFyv_0234.
(5) Enoylglutaryl-[acp] methyl ester => Glutaryl-[acp] methyl ester. Enoylglutaryl-[acp] methyl ester + NADPH + H+ <=> Glutaryl-[acp] methyl ester + NADP+ (R10118, EC 1.3.1.10). Catalysed by enoyl-[acyl-carrier protein] reductase I: SFyv_1916.
(6) Glutaryl-[acp] methyl ester => 3-Ketopimeloyl-[acp] methyl ester. Glutaryl-[acp] methyl ester + Malonyl-[acyl-carrier protein] <=> 3-Ketopimeloyl-[acp] methyl ester + CO2 + Acyl-carrier protein (R10119, EC 2.3.1.179, 2.3.1.41). Catalysed by 3-oxoacyl-[acyl-carrier-protein] synthase I: SFyv_3482; 3-oxoacyl-[acyl-carrier-protein] synthase II: SFyv_1637.
(7) 3-Ketopimeloyl-[acp] methyl ester => 3-Hydroxypimeloyl-[acp] methyl ester. 3-Ketopimeloyl-[acp] methyl ester + NADPH + H+ <=> 3-Hydroxypimeloyl-[acp] methyl ester + NADP+ (R10120, EC 1.1.1.100). Catalysed by 3-oxoacyl-[acyl-carrier protein] reductase: SFyv_1634.
(8) 3-Hydroxypimeloyl-[acp] methyl ester => Enoylpimeloyl-[acp] methyl ester. 3-Hydroxypimeloyl-[acp] methyl ester <=> Enoylpimeloyl-[acp] methyl ester + H2O (R10121, EC 4.2.1.59). Catalysed by 3-hydroxyacyl-[acyl-carrier-protein] dehydratase: SFyv_0234.
(9) Enoylpimeloyl-[acp] methyl ester => Pimeloyl-[acyl-carrier protein] methyl ester. Enoylpimeloyl-[acp] methyl ester + NADPH + H+ <=> Pimeloyl-[acyl-carrier protein] methyl ester + NADP+ (R10122, EC 1.3.1.10). Catalysed by enoyl-[acyl-carrier protein] reductase I: SFyv_1916.
(10) Pimeloyl-[acyl-carrier protein] methyl ester => Pimeloyl-[acyl-carrier protein]. Pimeloyl-[acyl-carrier protein] methyl ester + H2O <=> Pimeloyl-[acyl-carrier protein] + Methanol (R09725, EC 3.1.1.85). Catalysed by pimeloyl-[acyl-carrier protein] methyl ester esterase: SFyv_4957.

## Reaction sequence 3
(1) GTP => 2,5-Diamino-6-(5-phospho-D-ribosylamino)pyrimidin-4(3H)-one. GTP + 4 H2O <=> Formate + 2,5-Diamino-6-(5-phospho-D-ribosylamino)pyrimidin-4(3H)-one + 2 Orthophosphate (R00425, EC 3.5.4.25). Catalysed by GTP cyclohydrolase II: SFyv_1895.
(2) 2,5-Diamino-6-(5-phospho-D-ribosylamino)pyrimidin-4(3H)-one => 5-Amino-6-(5'-phosphoribosylamino)uracil. 2,5-Diamino-6-(5-phospho-D-ribosylamino)pyrimidin-4(3H)-one + H2O <=> 5-Amino-6-(5'-phosphoribosylamino)uracil + Ammonia (R03459, EC 3.5.4.26). Catalysed by diaminohydroxyphosphoribosylaminopyrimidine deaminase / 5-amino-6-(5-phosphoribosylamino)uracil reductase: SFyv_0474.
(3) 5-Amino-6-(5'-phosphoribosylamino)uracil => 5-Amino-6-(5'-phospho-D-ribitylamino)uracil. 5-Amino-6-(5'-phospho-D-ribitylamino)uracil + NADP+ <=> 5-Amino-6-(5'-phosphoribosylamino)uracil + NADPH + H+ (R03458, EC 1.1.1.193). Catalysed by diaminohydroxyphosphoribosylaminopyrimidine deaminase / 5-amino-6-(5-phosphoribosylamino)uracil reductase: SFyv_0474.
(4) 5-Amino-6-(5'-phospho-D-ribitylamino)uracil => 5-Amino-6-(1-D-ribitylamino)uracil. 5-Amino-6-(5'-phospho-D-ribitylamino)uracil + H2O <=> 5-Amino-6-(1-D-ribitylamino)uracil + Orthophosphate (R07280, EC 3.1.3.104). Catalysed by FMN hydrolase / 5-amino-6-(5-phospho-D-ribitylamino)uracil phosphatase: SFyv_1122; FMN hydrolase / 5-amino-6-(5-phospho-D-ribitylamino)uracil phosphatase: SFyv_5612.
(5) New starting compound: D-Ribulose 5-phosphate => L-3,4-Dihydroxybutan-2-one 4-phosphate. D-Ribulose 5-phosphate <=> L-3,4-Dihydroxybutan-2-one 4-phosphate + Formate (R07281, EC 4.1.99.12). Catalysed by 3,4-dihydroxy 2-butanone 4-phosphate synthase: SFyv_4475.
(6) 5-Amino-6-(1-D-ribitylamino)uracil + L-3,4-Dihydroxybutan-2-one 4-phosphate => 6,7-Dimethyl-8-(D-ribityl)lumazine. 5-Amino-6-(1-D-ribitylamino)uracil + L-3,4-Dihydroxybutan-2-one 4-phosphate <=> 6,7-Dimethyl-8-(D-ribityl)lumazine + 2 H2O + Orthophosphate (R04457, EC 2.5.1.78). Catalysed by 6,7-dimethyl-8-ribityllumazine synthase: SFyv_0475.
(7) 6,7-Dimethyl-8-(D-ribityl)lumazine => Riboflavin. 2 6,7-Dimethyl-8-(D-ribityl)lumazine <=> Riboflavin + 5-Amino-6-(1-D-ribitylamino)uracil (R00066, EC 2.5.1.9). Catalysed by riboflavin synthase: SFyv_2478.
(8) Riboflavin => FMN. ATP + Riboflavin <=> ADP + FMN (R00549, EC 2.7.1.26). Catalysed by riboflavin kinase / FMN adenylyltransferase: SFyv_0030.
(9) FMN => FAD. ATP + FMN <=> Diphosphate + FAD (R00161, EC 2.7.7.2). Catalysed by riboflavin kinase / FMN adenylyltransferase: SFyv_0030.

## Reaction sequence 4
(1) Chorismate <=> Isochorismate (R01717, EC 5.4.4.2). Catalysed by menaquinone-specific isochorismate synthase: SFyv_3410.
(2) Isochorismate => 2-Succinyl-5-enolpyruvyl-6-hydroxy-3-cyclohexene-1-carboxylate. Isochorismate + 2-Oxoglutarate <=> 2-Succinyl-5-enolpyruvyl-6-hydroxy-3-cyclohexene-1-carboxylate + CO2 (R08165, EC 2.2.1.9). Catalysed by 2-succinyl-5-enolpyruvyl-6-hydroxy-3-cyclohexene-1-carboxylate synthase: SFyv_3409.
(3) 2-Succinyl-5-enolpyruvyl-6-hydroxy-3-cyclohexene-1-carboxylate => (1R,6R)-6-Hydroxy-2-succinylcyclohexa-2,4-diene-1-carboxylate. 2-Succinyl-5-enolpyruvyl-6-hydroxy-3-cyclohexene-1-carboxylate <=> (1R,6R)-6-Hydroxy-2-succinylcyclohexa-2,4-diene-1-carboxylate + Pyruvate (R08166, EC 4.2.99.20). Catalysed by 2-succinyl-6-hydroxy-2,4-cyclohexadiene-1-carboxylate synthase: SFyv_3407.
(4) (1R,6R)-6-Hydroxy-2-succinylcyclohexa-2,4-diene-1-carboxylate => 2-Succinylbenzoate. 2-Succinylbenzoate + H2O <=> (1R,6R)-6-Hydroxy-2-succinylcyclohexa-2,4-diene-1-carboxylate (R04031, EC 4.2.1.113). Catalysed by o-succinylbenzoate synthase: SFyv_3404.
(5) 2-Succinylbenzoate => 2-Succinylbenzoyl-CoA. ATP + 2-Succinylbenzoate + CoA <=> AMP + Diphosphate + 2-Succinylbenzoyl-CoA (R04030, EC 6.2.1.26). Catalysed by o-succinylbenzoate---CoA ligase: SFyv_3403.
(6) 2-Succinylbenzoyl-CoA => 1,4-Dihydroxy-2-naphthoyl-CoA. 2-Succinylbenzoyl-CoA <=> 1,4-Dihydroxy-2-naphthoyl-CoA + H2O (R07263, EC 4.1.3.36). Catalysed by naphthoate synthase: SFyv_3405.
(7) 1,4-Dihydroxy-2-naphthoyl-CoA => 1,4-Dihydroxy-2-naphthoate. 1,4-Dihydroxy-2-naphthoyl-CoA + H2O <=> 1,4-Dihydroxy-2-naphthoate + CoA (R07262, EC 3.1.2.28). Catalysed by 1,4-dihydroxy-2-naphthoyl-CoA hydrolase: SFyv_2514.
(8) 1,4-Dihydroxy-2-naphthoate + all-trans-Polyprenyl diphosphate => Demethylmenaquinol. all-trans-Polyprenyl diphosphate + 1,4-Dihydroxy-2-naphthoate <=> Demethylmenaquinol + Diphosphate + CO2 (R10757, EC 2.5.1.74). Catalysed by 1,4-dihydroxy-2-naphthoate polyprenyltransferase: SFyv_5794.
(9) Demethylmenaquinol => Menaquinol. Demethylmenaquinol + S-Adenosyl-L-methionine <=> Menaquinol + S-Adenosyl-L-homocysteine (R09736, EC 2.1.1.163). Catalysed by demethylmenaquinone methyltransferase / 2-methoxy-6-polyprenyl-1,4-benzoquinol methylase: SFyv_5643.

## Reaction sequence 5
(1) Chorismate <=> 4-Hydroxybenzoate. 4-Hydroxybenzoate + Pyruvate <=> Chorismate (R01302, EC 4.1.3.40). Catalysed by chorismate lyase: SFyv_6050.
(2) 4-Hydroxybenzoate + all-trans-Polyprenyl diphosphate => 4-Hydroxy-3-polyprenylbenzoate. all-trans-Polyprenyl diphosphate + 4-Hydroxybenzoate <=> 4-Hydroxy-3-polyprenylbenzoate + Diphosphate (R05000, EC 2.5.1.39). Catalysed by 4-hydroxybenzoate polyprenyltransferase: SFyv_6049.
(3) 4-Hydroxy-3-polyprenylbenzoate => 2-Polyprenylphenol. 2-Polyprenylphenol + CO2 <=> 4-Hydroxy-3-polyprenylbenzoate (R04985, EC 4.1.1.98). Catalysed by 4-hydroxy-3-polyprenylbenzoate decarboxylase: SFyv_5653; flavin prenyltransferase: SFyv_3467, SFyv_4008.
(4) 2-Polyprenylphenol => 2-Polyprenyl-6-hydroxyphenol. 2-Polyprenylphenol + NADPH + H+ + Oxygen <=> 2-Polyprenyl-6-hydroxyphenol + NADP+ + H2O (R08768, EC 1.14.13.240). Catalysed by 2-polyprenylphenol 6-hydroxylase: SFyv_4197.
(5) 2-Polyprenyl-6-hydroxyphenol => 2-Polyprenyl-6-methoxyphenol. 2-Polyprenyl-6-hydroxyphenol + S-Adenosyl-L-methionine <=> 2-Polyprenyl-6-methoxyphenol + S-Adenosyl-L-homocysteine (R08769, EC 2.1.1.222). Catalysed by 2-polyprenyl-6-hydroxyphenyl methylase / 3-demethylubiquinone-9 3-methyltransferase: SFyv_3361.
(6) 2-Polyprenyl-6-methoxyphenol => 2-Methoxy-6-all-trans-polyprenyl-1,4-benzoquinol. 2-Polyprenyl-6-methoxyphenol + Oxygen <=> 2-Methoxy-6-all-trans-polyprenyl-1,4-benzoquinol + H2O (R12658, EC 1.14.13.-). Catalysed by 2-octaprenyl-6-methoxyphenol hydroxylase: SFyv_4199.
(7) 2-Methoxy-6-all-trans-polyprenyl-1,4-benzoquinol => 5-Methoxy-2-methyl-3-(all-trans-polyprenyl)benzene-1,4-diol. S-Adenosyl-L-methionine + 2-Methoxy-6-all-trans-polyprenyl-1,4-benzoquinol <=> S-Adenosyl-L-homocysteine + 5-Methoxy-2-methyl-3-(all-trans-polyprenyl)benzene-1,4-diol (R09737, EC 2.1.1.201). Catalysed by demethylmenaquinone methyltransferase / 2-methoxy-6-polyprenyl-1,4-benzoquinol methylase: SFyv_5643.
(8) 5-Methoxy-2-methyl-3-(all-trans-polyprenyl)benzene-1,4-diol => 3-Demethylubiquinol. 5-Methoxy-2-methyl-3-(all-trans-polyprenyl)benzene-1,4-diol + Reduced acceptor + Oxygen <=> 3-Demethylubiquinol + Acceptor + H2O (R12067, EC 1.14.99.60). Catalysed by 3-demethoxyubiquinol 3-hydroxylase: SFyv_0882.
(9) 3-Demethylubiquinol => Ubiquinol. S-Adenosyl-L-methionine + 3-Demethylubiquinol <=> S-Adenosyl-L-homocysteine + Ubiquinol (R12657, EC 2.1.1.64). Catalysed by 2-polyprenyl-6-hydroxyphenyl methylase / 3-demethylubiquinone-9 3-methyltransferase: SFyv_3361.

## Reaction sequence 6 (genes listed for only part of it)
(1) GTP => Formamidopyrimidine nucleoside triphosphate. GTP + H2O <=> Formamidopyrimidine nucleoside triphosphate (R00428, EC 3.5.4.16). Catalysed by GTP cyclohydrolase IA: SFyv_3250.
(2) Formamidopyrimidine nucleoside triphosphate => 2,5-Diaminopyrimidine nucleoside triphosphate. Formamidopyrimidine nucleoside triphosphate + H2O <=> 2,5-Diaminopyrimidine nucleoside triphosphate + Formate (R05046, EC 3.5.4.16). Catalysed by GTP cyclohydrolase IA: SFyv_3250.
(3) 2,5-Diaminopyrimidine nucleoside triphosphate <=> 2,5-Diamino-6-(5'-triphosphoryl-3',4'-trihydroxy-2'-oxopentyl)-amino-4-oxopyrimidine (R05048, EC 3.5.4.16). Catalysed by GTP cyclohydrolase IA: SFyv_3250.
(4) 2,5-Diamino-6-(5'-triphosphoryl-3',4'-trihydroxy-2'-oxopentyl)-amino-4-oxopyrimidine => 7,8-Dihydroneopterin 3'-triphosphate. 7,8-Dihydroneopterin 3'-triphosphate + H2O <=> 2,5-Diamino-6-(5'-triphosphoryl-3',4'-trihydroxy-2'-oxopentyl)-amino-4-oxopyrimidine (R04639, EC 3.5.4.16). Catalysed by GTP cyclohydrolase IA: SFyv_3250.
(5) 7,8-Dihydroneopterin 3'-triphosphate => Dihydroneopterin phosphate. 7,8-Dihydroneopterin 3'-triphosphate + H2O <=> Dihydroneopterin phosphate + Diphosphate (R04638, EC 3.6.1.67). Catalysed by dihydroneopterin triphosphate diphosphatase: SFyv_2746.
(6) Dihydroneopterin phosphate => 7,8-Dihydroneopterin. Reaction R04621. No gene is listed for this step.
- Alternative to steps 5-6: 7,8-Dihydroneopterin 3'-triphosphate => 7,8-Dihydroneopterin. 7,8-Dihydroneopterin 3'-triphosphate + 3 H2O <=> 7,8-Dihydroneopterin + 3 Orthophosphate (R04620, EC 3.1.3.1). Catalysed by alkaline phosphatase: SFyv_0314.
(7) 7,8-Dihydroneopterin => 6-(Hydroxymethyl)-7,8-dihydropterin. 7,8-Dihydroneopterin <=> Glycolaldehyde + 6-(Hydroxymethyl)-7,8-dihydropterin (R03504, EC 4.1.2.25). Catalysed by 7,8-dihydroneopterin aldolase/epimerase/oxygenase: SFyv_4497.
(8) 6-(Hydroxymethyl)-7,8-dihydropterin => 6-Hydroxymethyl-7,8-dihydropterin diphosphate. ATP + 6-(Hydroxymethyl)-7,8-dihydropterin <=> AMP + 6-Hydroxymethyl-7,8-dihydropterin diphosphate (R03503, EC 2.7.6.3). Catalysed by 2-amino-4-hydroxy-6-hydroxymethyldihydropteridine diphosphokinase: SFyv_0180.
(9) From the product of step 7: 6-(Hydroxymethyl)-7,8-dihydropterin => Dihydropteroate. 6-(Hydroxymethyl)-7,8-dihydropterin + 4-Aminobenzoate <=> Dihydropteroate + H2O (R03066, EC 2.5.1.15). Catalysed by dihydropteroate synthase: SFyv_4671.
(10) From the product of step 8: 6-Hydroxymethyl-7,8-dihydropterin diphosphate => Dihydropteroate. 6-Hydroxymethyl-7,8-dihydropterin diphosphate + 4-Aminobenzoate <=> Diphosphate + Dihydropteroate (R03067, EC 2.5.1.15). Catalysed by dihydropteroate synthase: SFyv_4671.
(11) Dihydropteroate => Dihydrofolate. ATP + Dihydropteroate + L-Glutamate <=> ADP + Orthophosphate + Dihydrofolate (R02237, EC 6.3.2.12, 6.3.2.17). Catalysed by dihydrofolate synthase / folylpolyglutamate synthase: SFyv_3472.
(12) Dihydrofolate <=> Tetrahydrofolate. Tetrahydrofolate + NAD+ <=> Dihydrofolate + NADH + H+ (R00936, EC 1.5.1.3). Catalysed by dihydrofolate reductase: SFyv_0063. Alternatively: Tetrahydrofolate + NADP+ <=> Dihydrofolate + NADPH + H+ (R00939, EC 1.5.1.3). Catalysed by dihydrofolate reductase: SFyv_0063.

## Reaction sequence 7 (genes listed for only part of it)
(1) Sulfur-carrier protein => Adenylyl-[sulfur-carrier protein]. Sulfur-carrier protein + ATP <=> Adenylyl-[sulfur-carrier protein] + Diphosphate (R07459, EC 2.7.7.73). Catalysed by sulfur carrier protein ThiS adenylyltransferase: SFyv_5888.
(2) Adenylyl-[sulfur-carrier protein] => Thiocarboxy-[sulfur-carrier protein]. [Enzyme]-S-sulfanylcysteine + Adenylyl-[sulfur-carrier protein] + Reduced acceptor <=> AMP + Thiocarboxy-[sulfur-carrier protein] + [Enzyme]-cysteine + Acceptor (R07461, EC 2.8.1.4). Catalysed by tRNA uracil 4-sulfurtransferase: SFyv_0484.
(3) New starting compound: L-Tyrosine => Iminoglycine. L-Tyrosine + S-Adenosyl-L-methionine + Reduced acceptor <=> Iminoglycine + 4-Cresol + 5'-Deoxyadenosine + L-Methionine + Acceptor (R10246, EC 4.1.99.19). Catalysed by 2-iminoacetate synthase: SFyv_5885.
(4) 1-Deoxy-D-xylulose 5-phosphate + Iminoglycine + Thiocarboxy-[sulfur-carrier protein] => 2-[(2R,5Z)-2-Carboxy-4-methylthiazol-5(2H)-ylidene]ethyl phosphate. 1-Deoxy-D-xylulose 5-phosphate + Iminoglycine + Thiocarboxy-[sulfur-carrier protein] <=> 2-[(2R,5Z)-2-Carboxy-4-methylthiazol-5(2H)-ylidene]ethyl phosphate + Sulfur-carrier protein + 2 H2O (R10247, EC 2.8.1.10). Catalysed by thiazole synthase: SFyv_5886.
(5) 2-[(2R,5Z)-2-Carboxy-4-methylthiazol-5(2H)-ylidene]ethyl phosphate => 2-(2-Carboxy-4-methylthiazol-5-yl)ethyl phosphate. Reaction R09977. No gene is listed for this step.
(6) New starting compound: Aminoimidazole ribotide => 4-Amino-2-methyl-5-(phosphooxymethyl)pyrimidine. Aminoimidazole ribotide + S-Adenosyl-L-methionine <=> 4-Amino-2-methyl-5-(phosphooxymethyl)pyrimidine + 5'-Deoxyadenosine + L-Methionine + Formate + CO (R03472, EC 4.1.99.17). Catalysed by phosphomethylpyrimidine synthase: SFyv_5891.
(7) 4-Amino-2-methyl-5-(phosphooxymethyl)pyrimidine => 4-Amino-5-hydroxymethyl-2-methylpyrimidine diphosphate. ATP + 4-Amino-2-methyl-5-(phosphooxymethyl)pyrimidine <=> ADP + 4-Amino-5-hydroxymethyl-2-methylpyrimidine diphosphate (R04509, EC 2.7.4.7). Catalysed by hydroxymethylpyrimidine/phosphomethylpyrimidine kinase: SFyv_3129.
(8) 4-Amino-5-hydroxymethyl-2-methylpyrimidine diphosphate + 2-(2-Carboxy-4-methylthiazol-5-yl)ethyl phosphate => Thiamin monophosphate. 4-Amino-5-hydroxymethyl-2-methylpyrimidine diphosphate + 2-(2-Carboxy-4-methylthiazol-5-yl)ethyl phosphate <=> Thiamin monophosphate + Diphosphate + CO2 (R10712, EC 2.5.1.3). Catalysed by thiamine-phosphate pyrophosphorylase: SFyv_5889.
(9) Thiamin monophosphate => Thiamin diphosphate. ATP + Thiamin monophosphate <=> ADP + Thiamin diphosphate (R00617, EC 2.7.4.16). Catalysed by thiamine-monophosphate kinase: SFyv_0477.

## Reaction sequence 8
(1) L-Glutamyl-tRNA(Glu) => (S)-4-Amino-5-oxopentanoate. Reaction R04109 (SFyv_1807), as in step 2 of reaction sequence 1.
(2) (S)-4-Amino-5-oxopentanoate => 5-Aminolevulinate. Reaction R02272 (SFyv_0198), as in step 3 of reaction sequence 1.
(3) 5-Aminolevulinate => Porphobilinogen. Reaction R00036 (SFyv_0342), as in step 4 of reaction sequence 1.
(4) Porphobilinogen => Hydroxymethylbilane. Reaction R00084 (SFyv_5598), as in step 5 of reaction sequence 1.
(5) Hydroxymethylbilane => Uroporphyrinogen III. Reaction R03165 (SFyv_5597), as in step 6 of reaction sequence 1.
(6) Uroporphyrinogen III => Precorrin 2. 2 S-Adenosyl-L-methionine + Uroporphyrinogen III <=> 2 S-Adenosyl-L-homocysteine + Precorrin 2 (R03194, EC 2.1.1.107). Catalysed by uroporphyrin-III C-methyltransferase / precorrin-2 dehydrogenase / sirohydrochlorin ferrochelatase: SFyv_4887; uroporphyrin-III C-methyltransferase: SFyv_5596.
(7) Precorrin 2 => Sirohydrochlorin. Precorrin 2 + NAD+ <=> Sirohydrochlorin + NADH + H+ (R03947, EC 1.3.1.76). Catalysed by uroporphyrin-III C-methyltransferase / precorrin-2 dehydrogenase / sirohydrochlorin ferrochelatase: SFyv_4887.
(8) Sirohydrochlorin => Siroheme. Siroheme + 2 H+ <=> Fe2+ + Sirohydrochlorin (R02864, EC 4.99.1.4). Catalysed by uroporphyrin-III C-methyltransferase / precorrin-2 dehydrogenase / sirohydrochlorin ferrochelatase: SFyv_4887.

## Reaction sequence 9
(1) Chorismate <=> 4-Hydroxybenzoate. Reaction R01302 (SFyv_6050), as in step 1 of reaction sequence 5.
(2) 4-Hydroxybenzoate + all-trans-Polyprenyl diphosphate => 4-Hydroxy-3-polyprenylbenzoate. Reaction R05000 (SFyv_6049), as in step 2 of reaction sequence 5.
(3) 4-Hydroxy-3-polyprenylbenzoate => 2-Polyprenylphenol. Reaction R04985 (SFyv_5653, SFyv_3467, SFyv_4008), as in step 3 of reaction sequence 5.
(4) 2-Polyprenylphenol => 2-Polyprenyl-6-hydroxyphenol. 2-Polyprenylphenol + Prephenate + Acceptor <=> 2-Polyprenyl-6-hydroxyphenol + Phenylpyruvate + CO2 + Reduced acceptor (R13439, EC 1.97.1.15). Catalysed by 2-(all-trans-polyprenyl)phenol 6-hydroxylase (prephenate) UbiU: SFyv_4641; 2-(all-trans-polyprenyl)phenol 6-hydroxylase (prephenate) UbiV: SFyv_4643.
(5) 2-Polyprenyl-6-hydroxyphenol => 2-Polyprenyl-6-methoxyphenol. Reaction R08769 (SFyv_3361), as in step 5 of reaction sequence 5.
(6) 2-Polyprenyl-6-methoxyphenol => 2-Methoxy-6-all-trans-polyprenyl-1,4-benzoquinol. 2-Polyprenyl-6-methoxyphenol + Prephenate + Acceptor <=> 2-Methoxy-6-all-trans-polyprenyl-1,4-benzoquinol + Phenylpyruvate + CO2 + Reduced acceptor (R13440, EC 1.97.1.15). Catalysed by 2-(all-trans-polyprenyl)phenol 6-hydroxylase (prephenate) UbiU: SFyv_4641; 2-(all-trans-polyprenyl)phenol 6-hydroxylase (prephenate) UbiV: SFyv_4643.
(7) 2-Methoxy-6-all-trans-polyprenyl-1,4-benzoquinol => 5-Methoxy-2-methyl-3-(all-trans-polyprenyl)benzene-1,4-diol. Reaction R09737 (SFyv_5643), as in step 7 of reaction sequence 5.
(8) 5-Methoxy-2-methyl-3-(all-trans-polyprenyl)benzene-1,4-diol => 3-Demethylubiquinol. 5-Methoxy-2-methyl-3-(all-trans-polyprenyl)benzene-1,4-diol + Prephenate + Acceptor <=> 3-Demethylubiquinol + Phenylpyruvate + CO2 + Reduced acceptor (R13441, EC 1.97.1.15). Catalysed by 2-(all-trans-polyprenyl)phenol 6-hydroxylase (prephenate) UbiU: SFyv_4641; 2-(all-trans-polyprenyl)phenol 6-hydroxylase (prephenate) UbiV: SFyv_4643.
(9) 3-Demethylubiquinol => Ubiquinol. Reaction R12657 (SFyv_3361), as in step 9 of reaction sequence 5.

## Reaction sequence 10
(1) D-Erythrose 4-phosphate <=> 4-Phospho-D-erythronate. D-Erythrose 4-phosphate + NAD+ + H2O <=> 4-Phospho-D-erythronate + NADH + H+ (R01825, EC 1.2.1.72). Catalysed by D-erythrose 4-phosphate dehydrogenase: SFyv_4222.

The pathway described above: Biosynthesis of cofactors - Shigella flexneri Shi06HN006 (serotype Yv)
KEGG pathway sfs01240
Class: Pathway map
